A KEGG organism pathway
Organism: Corynebacterium glutamicum B253 (Prokaryotes > Bacteria > Actinomycetota > Corynebacterium)
The steps and any description are KEGG's general ones. This genome's genes are matched to them by orthology.

[Reactions]
* UDP-N-acetyl-alpha-D-glucosamine => UDP-N-acetyl-3-(1-carboxyvinyl)-D-glucosamine. Phosphoenolpyruvate + UDP-N-acetyl-alpha-D-glucosamine <=> UDP-N-acetyl-3-(1-carboxyvinyl)-D-glucosamine + Orthophosphate (R00660, EC 2.5.1.7). Catalysed by UDP-N-acetylglucosamine 1-carboxyvinyltransferase: SB89_12005.
* UDP-N-acetyl-3-(1-carboxyvinyl)-D-glucosamine => UDP-N-acetylmuramate. UDP-N-acetylmuramate + NAD+ <=> UDP-N-acetyl-3-(1-carboxyvinyl)-D-glucosamine + NADH + H+ (R03191, EC 1.3.1.98). Catalysed by UDP-N-acetylmuramate dehydrogenase: murB (SB89_02235).
* UDP-N-acetylmuramate => UDP-N-acetylmuramoyl-L-alanine. ATP + UDP-N-acetylmuramate + L-Alanine <=> ADP + Orthophosphate + UDP-N-acetylmuramoyl-L-alanine (R03193, EC 6.3.2.8). Catalysed by UDP-N-acetylmuramate--alanine ligase: SB89_09860.
* UDP-N-acetylmuramoyl-L-alanine => UDP-N-acetylmuramoyl-L-alanyl-D-glutamate. ATP + UDP-N-acetylmuramoyl-L-alanine + D-Glutamate <=> ADP + Orthophosphate + UDP-N-acetylmuramoyl-L-alanyl-D-glutamate (R02783, EC 6.3.2.9). Catalysed by UDP-N-acetylmuramoylalanine--D-glutamate ligase: murD (SB89_09875).
* UDP-N-acetylmuramoyl-L-alanyl-gamma-D-glutamyl-L-lysine + D-Alanyl-D-alanine => UDPMurNAc(oyl-L-Ala-D-gamma-Glu-L-Lys-D-Ala-D-Ala). ATP + UDP-N-acetylmuramoyl-L-alanyl-gamma-D-glutamyl-L-lysine + D-Alanyl-D-alanine <=> ADP + Orthophosphate + UDPMurNAc(oyl-L-Ala-D-gamma-Glu-L-Lys-D-Ala-D-Ala) (R04573, EC 6.3.2.10). Catalysed by UDP-N-acetylmuramoyl-tripeptide--D-alanyl-D-alanine ligase: SB89_09885.
* UDPMurNAc(oyl-L-Ala-D-gamma-Glu-L-Lys-D-Ala-D-Ala) + di-trans,poly-cis-Undecaprenyl phosphate => MurAc(oyl-L-Ala-D-gamma-Glu-L-Lys-D-Ala-D-Ala)-diphospho-undecaprenol. UDPMurNAc(oyl-L-Ala-D-gamma-Glu-L-Lys-D-Ala-D-Ala) + di-trans,poly-cis-Undecaprenyl phosphate <=> UMP + MurAc(oyl-L-Ala-D-gamma-Glu-L-Lys-D-Ala-D-Ala)-diphospho-undecaprenol (R05629, EC 2.7.8.13). Catalysed by phospho-N-acetylmuramoyl-pentapeptide-transferase: SB89_09880.
* MurAc(oyl-L-Ala-D-gamma-Glu-L-Lys-D-Ala-D-Ala)-diphospho-undecaprenol => Undecaprenyl-diphospho-N-acetylmuramoyl-(N-acetylglucosamine)-L-alanyl-gamma-D-glutamyl-L-lysyl-D-alanyl-D-alanine. MurAc(oyl-L-Ala-D-gamma-Glu-L-Lys-D-Ala-D-Ala)-diphospho-undecaprenol + UDP-N-acetyl-alpha-D-glucosamine <=> Undecaprenyl-diphospho-N-acetylmuramoyl-(N-acetylglucosamine)-L-alanyl-gamma-D-glutamyl-L-lysyl-D-alanyl-D-alanine + UDP (R05662, EC 2.4.1.227). Catalysed by UDP-N-acetylglucosamine--N-acetylmuramyl-(pentapeptide) pyrophosphoryl-undecaprenol N-acetylglucosamine transferase: SB89_09865.
* Undecaprenyl-diphospho-N-acetylmuramoyl-(N-acetylglucosamine)-L-alanyl-gamma-D-glutamyl-L-lysyl-D-alanyl-D-alanine => Undecaprenyl-diphospho-N-acetylmuramoyl-(N-acetylglucosamine)-L-alanyl-D-isoglutaminyl-L-lysyl-D-alanyl-D-alanine. ATP + Undecaprenyl-diphospho-N-acetylmuramoyl-(N-acetylglucosamine)-L-alanyl-gamma-D-glutamyl-L-lysyl-D-alanyl-D-alanine + Ammonia <=> ADP + Orthophosphate + Undecaprenyl-diphospho-N-acetylmuramoyl-(N-acetylglucosamine)-L-alanyl-D-isoglutaminyl-L-lysyl-D-alanyl-D-alanine (R05030, EC 6.3.5.13). Catalysed by lipid II isoglutaminyl synthase (glutamine-hydrolysing): SB89_01330; lipid II isoglutaminyl synthase (glutamine-hydrolysing): SB89_01335.
* UDP-N-acetylmuramoyl-L-alanyl-D-glutamate => UDP-N-acetylmuramoyl-L-alanyl-gamma-D-glutamyl-meso-2,6-diaminopimelate. ATP + UDP-N-acetylmuramoyl-L-alanyl-D-glutamate + meso-2,6-Diaminoheptanedioate <=> ADP + Orthophosphate + UDP-N-acetylmuramoyl-L-alanyl-gamma-D-glutamyl-meso-2,6-diaminopimelate (R02788, EC 6.3.2.13). Catalysed by UDP-N-acetylmuramoyl-L-alanyl-D-glutamate--2,6-diaminopimelate ligase: SB89_09890.
* UDP-N-acetylmuramoyl-L-alanyl-gamma-D-glutamyl-meso-2,6-diaminopimelate + D-Alanyl-D-alanine => UDP-N-acetylmuramoyl-L-alanyl-D-glutamyl-6-carboxy-L-lysyl-D-alanyl-D-alanine. ATP + UDP-N-acetylmuramoyl-L-alanyl-gamma-D-glutamyl-meso-2,6-diaminopimelate + D-Alanyl-D-alanine <=> ADP + Orthophosphate + UDP-N-acetylmuramoyl-L-alanyl-D-glutamyl-6-carboxy-L-lysyl-D-alanyl-D-alanine (R04617, EC 6.3.2.10). Catalysed by UDP-N-acetylmuramoyl-tripeptide--D-alanyl-D-alanine ligase: SB89_09885.
* UDP-N-acetylmuramoyl-L-alanyl-D-glutamyl-6-carboxy-L-lysyl-D-alanyl-D-alanine + di-trans,poly-cis-Undecaprenyl phosphate => Undecaprenyl-diphospho-N-acetylmuramoyl-L-alanyl-D-glutamyl-meso-2,6-diaminopimeloyl-D-alanyl-D-alanine. UDP-N-acetylmuramoyl-L-alanyl-D-glutamyl-6-carboxy-L-lysyl-D-alanyl-D-alanine + di-trans,poly-cis-Undecaprenyl phosphate <=> UMP + Undecaprenyl-diphospho-N-acetylmuramoyl-L-alanyl-D-glutamyl-meso-2,6-diaminopimeloyl-D-alanyl-D-alanine (R05630, EC 2.7.8.13). Catalysed by phospho-N-acetylmuramoyl-pentapeptide-transferase: SB89_09880.
* Undecaprenyl-diphospho-N-acetylmuramoyl-L-alanyl-D-glutamyl-meso-2,6-diaminopimeloyl-D-alanyl-D-alanine => Undecaprenyl-diphospho-N-acetylmuramoyl-(N-acetylglucosamine)-L-alanyl-D-glutamyl-meso-2,6-diaminopimeloyl-D-alanyl-D-alanine. Undecaprenyl-diphospho-N-acetylmuramoyl-L-alanyl-D-glutamyl-meso-2,6-diaminopimeloyl-D-alanyl-D-alanine + UDP-N-acetyl-alpha-D-glucosamine <=> Undecaprenyl-diphospho-N-acetylmuramoyl-(N-acetylglucosamine)-L-alanyl-D-glutamyl-meso-2,6-diaminopimeloyl-D-alanyl-D-alanine + UDP (R05032, EC 2.4.1.227). Catalysed by UDP-N-acetylglucosamine--N-acetylmuramyl-(pentapeptide) pyrophosphoryl-undecaprenol N-acetylglucosamine transferase: SB89_09865.
* UDP-N-acetyl-3-(1-carboxyvinyl)-D-glucosamine => UDP-N-acetylmuramate. UDP-N-acetylmuramate + NADP+ <=> UDP-N-acetyl-3-(1-carboxyvinyl)-D-glucosamine + NADPH + H+ (R03192, EC 1.3.1.98). Catalysed by UDP-N-acetylmuramate dehydrogenase: murB.
* D-Alanine <=> D-Alanyl-D-alanine. ATP + 2 D-Alanine <=> ADP + Orthophosphate + D-Alanyl-D-alanine (R01150, EC 6.3.2.4). Catalysed by D-alanine-D-alanine ligase: SB89_06825.
* trans,trans-Farnesyl diphosphate => di-trans,poly-cis-Undecaprenyl diphosphate. trans,trans-Farnesyl diphosphate + 8 Isopentenyl diphosphate <=> di-trans,poly-cis-Undecaprenyl diphosphate + 8 Diphosphate (R06447, EC 2.5.1.31). Catalysed by undecaprenyl diphosphate synthase: SB89_10580.
* di-trans,poly-cis-Undecaprenyl diphosphate => di-trans,poly-cis-Undecaprenyl phosphate. di-trans,poly-cis-Undecaprenyl diphosphate + H2O <=> di-trans,poly-cis-Undecaprenyl phosphate + Orthophosphate (R05627, EC 3.6.1.27). Catalysed by undecaprenyl-diphosphatase: SB89_07815; undecaprenyl-diphosphatase: SB89_13595.

[Other genes on the map]
* SB89_09895: cell division protein FtsI [K03587; EC 3.4.16.4]
* SB89_00230: penicillin-binding protein [K05364]
* SB89_03595: D-alanyl-D-alanine carboxypeptidase [K07258; EC 3.4.16.4]
* SB89_12720: D-alanyl-D-alanine carboxypeptidase [K07259; EC 3.4.16.4, 3.4.21.-]

This pathway is Peptidoglycan biosynthesis - Corynebacterium glutamicum B253.
KEGG pathway cgx00550
Class: Metabolism > Glycan biosynthesis and metabolism
